One subsystem of Path2Models BMID000000140636, a genome-scale metabolic model of Bacteroides vulgatus (strain ATCC 8482 / DSM 1447 / NCTC 11154): 2 reactions and 1 gene.
The model assigns no subsystems; reactions are grouped by the KEGG pathway of their KEGG reaction, so a group may be only a fragment of its pathway. Arrows are two-way because the pipeline did not curate directions.

reaction | equation | compartment | EC | gene rule | PMID
1-hydroxymethylnaphthalene:NAD+ oxidoreductase | H(+) + NADH(2-) + 1-naphthaldehyde <=> (1-naphthyl)methanol + NAD(+) | intracellular | 1.1.1.1 | BVU_RS03850 [BVU_0760] | -
(2-naphthyl)methanol:NAD+ oxidoreductase | H(+) + NADH(2-) + 2-naphthaldehyde <=> (2-naphthyl)methanol + NAD(+) | intracellular | 1.1.1.1, 1.1.1.90 | BVU_RS03850 [BVU_0760] | -

Subsystem: Naphthalene degradation